Biotin metabolism in Staphylococcus aureus subsp aureus VRS4
Subsystem of AGORA2 Staphylococcus aureus subsp aureus VRS4, a genome-scale metabolic model of Staphylococcus aureus subsp aureus VRS4, version 2.01. It holds 4 reactions and 5 genes.

reaction | equation | compartment | EC | gene rule | PMID
8-amino-7-oxononanoate synthase | L-alanine + H+ + Pimeloyl-CoA ⇌ 8-Amino-7-oxononanoate + CO2 + CoA | cytosol | 2.3.1.47 | - | -
adenosylmethionine-8-amino-7-oxononanoate transaminase | 8-Amino-7-oxononanoate + S-Adenosyl-L-methionine ⇌ S-Adenosyl-4-methylthio-2-oxobutanoate + 7,8-Diaminononanoate | cytosol | 2.6.1.62 | 1116217.3.2304.peg | -
biotin-carboxyl-carrier-protein:carbon-dioxide ligase (ADP-forming) | Holocarboxylase (biotin covalent bound to Lys residue of apoC) + ATP + Bicarbonate → ADP + Carboxybiotin-carboxyl-carrier protein + H+ + phosphate | cytosol | - | MQG_RS12330 and MQG_RS12695 and unknown gene and MQG_RS12690 | -
Biotin synthase | S-Adenosyl-L-methionine + Dethiobiotin + Sulfur → Biotin + 5-Deoxyadenosine + H+ + L-methionine | cytosol | 2.8.1.6 | 1116217.3.2303.peg | -

Genes: 1116217.3.2304.peg, MQG_RS12330, MQG_RS12695, MQG_RS12690, 1116217.3.2303.peg